Tryptophan metabolism in Streptococcus agalactiae GB00083
Subsystem of AGORA2 Streptococcus agalactiae GB00083, a genome-scale metabolic model of Streptococcus agalactiae GB00083, version 2.01. It holds 6 reactions and 6 genes.

- 5-hydroxy-L-tryptophan + H+ => CO2 + Serotonin in the cytosol. 5-Hydroxy-L-Tryptophan Decarboxy-Lyase (EC 4.1.1.28), encoded by WP_000019270.1 or SAG0307_RS111540.
- 5-hydroxykynurenine + H+ => 5-Hydroxykynurenamine + CO2 in the cytosol. 5-Hydroxykynurenamine Decarboxy-Lyase (EC 4.1.1.28), encoded by SAG0307_RS111540 or WP_000019270.1.
- 2 Acetyl-CoA <=> Acetoacetyl-CoA + CoA in the cytosol. Acetyl Coenzyme A C-Acetyltransferase (EC 2.3.1.9), encoded by SAG0307_RS117770 or (SAG0307_RS117770 or WP_000796107.1).
- 5-(beta-Formylethyl)-4,6-dihydroxypicolinate + H2O + NADP+ <=> 5-(beta-Carboxyethyl)-4,6-dihydroxypicolinate + 2 H+ + NADPH in the cytosol. 5-(2-Formylethyl)-4,6-dihydroxypicolinate: NADP+ Oxidoreductase, encoded by SAG0307_RS112785 or WP_000542450.1.
- 5-(beta-Formylethyl)-4,6-dihydroxypicolinate + H2O + NAD+ <=> 5-(beta-Carboxyethyl)-4,6-dihydroxypicolinate + 2 H+ + NADH in the cytosol. 5-(2-Formylethyl)-4,6-dihydroxypicolinate: NAD+ Oxidoreductase, encoded by WP_000542450.1 or SAG0307_RS112785.
- H+ + L-tryptophan => CO2 + Tryptamine in the cytosol. L-Tryptophan Decarboxy-Lyase (EC 4.1.1.28), encoded by WP_000019270.1 or SAG0307_RS111540.